D-Glutamine and D-glutamate metabolism in Candidatus Gastranaerophilales sp2 (metagenomic species pangenome msp_0838)
Subsystem of Gut microbiome atlas model msp_0838, a genome-scale metabolic model of Candidatus Gastranaerophilales sp2 (metagenomic species pangenome msp_0838). It holds 3 reactions.
The model file names no subsystems; reactions are grouped by the subsystem or pathway that their identifiers have in BiGG, VMH, KEGG or MetaCyc, so a group may be only a fragment of its pathway.

1. L-Glutamate racemase, EC 5.1.1.3
   L-Glutamate <-> D-Glutamate  (cytosol)

2. UDP-N-acetylmuramoyl-L-alanine:D-glutamate ligase(ADP-forming), EC 6.3.2.9
   ATP + D-Glutamate + UDP-N-acetylmuramoyl-L-alanine -> ADP + Phosphate + H+ + UDP-N-acetylmuramoyl-L-alanyl-D-glutamate  (cytosol)

3. UDP-N-acetylmuramate:L-alanine ligase (ADP-forming), EC 6.3.2.8
   ATP + L-Alanine + UDP-MurNAc -> ADP + Phosphate + H+ + UDP-N-acetylmuramoyl-L-alanine  (cytosol)